Cardiolipin Biosynthesis CL(a-13:0/i-13:0/a-15:0/i-13:0)[rac] (SMP0433561)

Organism: Mus musculus
Category: Metabolite Pathway / Metabolic

Description
Cardiolipin (CL) is an important component of the inner mitochondrial membrane where it constitutes about 20% of the total lipid composition. It is essential for the optimal function of numerous enzymes that are involved in mitochondrial energy metabolism (Wikipedia). Cardiolipin biosynthesis occurs mainly in the mitochondria, but there also exists an alternative synthesis route for CDP-diacylglycerol that takes place in the endoplasmic reticulum. This second route may supplement this pathway. All membrane-localized enzymes are coloured dark green in the image. First, dihydroxyacetone phosphate (or glycerone phosphate) from glycolysis is used by the cytosolic enzyme glycerol-3-phosphate dehydrogenase [NAD(+)] to synthesize sn-glycerol 3-phosphate. Second, the mitochondrial outer membrane enzyme glycerol-3-phosphate acyltransferase esterifies an acyl-group to the sn-1 position of sn-glycerol 3-phosphate to form 1-acyl-sn-glycerol 3-phosphate (lysophosphatidic acid or LPA). Third, the enzyme 1-acyl-sn-glycerol-3-phosphate acyltransferase converts LPA into phosphatidic acid (PA or 1,2-diacyl-sn-glycerol 3-phosphate) by esterifying an acyl-group to the sn-2 position of the glycerol backbone. PA is then transferred to the inner mitochondrial membrane to continue cardiolipin synthesis. Fourth, magnesium-dependent phosphatidate cytidylyltransferase catalyzes the conversion of PA into CDP-diacylglycerol. Fifth, CDP-diacylglycerol--glycerol-3-phosphate 3-phosphatidyltransferase synthesizes phosphatidylglycerophosphate (PGP). Sixth, phosphatidylglycerophosphatase and protein-tyrosine phosphatase dephosphorylates PGP to form phosphatidylglycerol (PG). Last, cardiolipin synthase catalyzes the synthesis of cardiolipin by transferring a phosphatidyl group from a second CDP-diacylglycerol to PG. It requires a divalent metal cation cofactor.

References
PMID 3027100, PMID 3755721, PMID 3015943, PMID 1721057, PMID 16682971, PMID 16141072